One subsystem of blankName (saracardoso/Metabolic_Models), a genome-scale metabolic model of Homo sapiens: 40 reactions and 39 genes.

- H2O + SAH => adenosine + homocysteine in the cytosol. MAR03877 (EC 3.3.1.1), encoded by AHCY or AHCYL2 or AHCYL1. PMID 8093102. Closed in the default model.
- homocysteine + serine => H2O + L-cystathionine in the cytosol. MAR03879 (EC 4.2.1.22), encoded by CBS. PMID 681363.
- H2O + L-cystathionine => 2-oxobutyrate + cysteine + H+ + NH3 in the cytosol. MAR03881 (EC 4.4.1.1), encoded by CTH. PMID 10212249, 629532. Closed in the default model.
- AKG + cysteine <=> glutamate + mercaptopyruvate in the cytosol. MAR03912 (EC 2.6.1.1, 2.6.1.3), encoded by GOT1 or GOT2. PMID 7426616, 7719646.
- 4-methylthio-2-oxobutanoic acid + glutamate => AKG + methionine in the cytosol. MAR05391 (EC 2.6.1.5), encoded by TAT. Closed in the default model.
- 3-sulfopyruvate + glutamate <=> AKG + L-cysteate in the cytosol. MAR08066 (EC 2.6.1.1, 2.6.1.3), encoded by GOT1 or GOT2.
- ATP + H2O + methionine => Pi + PPi + SAM in the cytosol. MAR03875 (EC 2.5.1.6), encoded by MAT2B or MAT1A or MAT2A. PMID 7213623.
- H2O + methionine + O2 => 4-methylthio-2-oxobutanoic acid + H+ + H2O2 + NH3 in the cytosol. MAR05390 (EC 1.4.3.2), encoded by IL4I1. Closed in the default model.
- methionine + pyruvate => alanine + 4-Methyl-Thio-Oxo-Butyrate in the cytosol. Methionine Transaminase (EC 3.1.1.3), no gene assigned. PMID 1770796, 3689352, 7848263, 619045. Closed in the default model.
- H+ + 4-Methyl-Thio-Oxo-Butyrate => CO2 + 3-Methyl-Thio-Propionate in the cytosol. Methionine Decarboxylase (EC 3.1.1.3), no gene assigned. PMID 100496, 619045. Closed in the default model.
- H+ + mercaptopyruvate + sulfite => H2S2O3 + pyruvate in the cytosol. MAR03928 (EC 2.8.1.2), encoded by MPST or TST. PMID 1953758, 851908. Closed in the default model.
- mercaptopyruvate + sulfite => pyruvate + thiosulfate in the cytosol. MAR06515 (EC 2.8.1.2), encoded by MPST or TST.
- hydrogen-cyanide + mercaptopyruvate => H+ + pyruvate + thiocyanate in the cytosol. MAR06518 (EC 2.8.1.2), encoded by MPST or TST.
- 3-mercaptolactate + NAD+ <=> H+ + mercaptopyruvate + NADH in the cytosol. MAR06519 (EC 1.1.1.27), encoded by LDHB or UEVLD or LDHC or LDHAL6A or LDHAL6B.
- cystine + H+ + NADH <=> 2 cysteine + NAD+ in the cytosol. MAR03996 (EC 1.8.1.6), no gene assigned.
- cysteine + H2O => 2 H+ + H2S + NH3 + pyruvate in the cytosol. MAR04302 (EC 4.4.1.1, 4.4.1.8), encoded by CTH. PMID 10212249, 629532.
- H+ + H2S + serine => cysteine + H2O in the cytosol. MAR04323 (EC 4.2.1.22), encoded by CBS. PMID 681363. Closed in the default model.
- 3-mercaptolactate + cysteine + NAD+ => 3-mercaptolactate-cysteine-disulfide + H+ + NADH in the cytosol. MAR08685, no gene assigned.
- cysteine + H2O => H+ + H2S + NH4+ + pyruvate in the cytosol. L-Cysteine L-Homocysteine-Lyase (Deaminating) (EC 4.4.1.1), encoded by CTH. PMID 10212249, 629532. Closed in the default model.
- cysteine + H+ + sulfite => S-Sulfo-L-Cysteine in the cytosol. Formation of Sulfocysteine, no gene assigned. PMID 2621485. Closed in the default model.
- 5-methyl-THF + homocysteine => H+ + methionine + THF in the cytosol. MAR03917 (EC 2.1.1.13), encoded by MTR. PMID 7961628, 9013615.
- H2O + homocysteine-thiolactone <=> H+ + homocysteine in the cytosol. MAR03920 (EC 3.1.1.2), encoded by PON1 or PON3 or PON2. PMID 12234471, 11226414.
- 2 GSH + L-Homocystine <=> GSSG + 2 homocysteine in the cytosol. Formation of Homocystine, no gene assigned. PMID 6808450, 24302617.
- H2O + N-acetylmethionine => acetate + methionine in the cytosol. MAR03919 (EC 3.5.1.14), encoded by ABHD14A-ACY1 or ACY1. PMID 9518469. Closed in the default model.
- cystine + H+ + NADPH => 2 cysteine + NADP+ in the cytosol. MAR03995 (EC 1.8.1.9), encoded by ATG9B or TXNRD2 or TXNRD3 or TXNRD1. PMID 18042542. Closed in the default model.
- PAPS + thioredoxin => 2 H+ + oxidized thioredoxin + PAP + sulfite in the cytosol. MAR05381, encoded by SULT1A3.
- methylthioribose-1p => S-methyl-5-thio-D-ribulose-1-phosphate in the cytosol. MAR05385 (EC 5.3.1.23), encoded by MRI1.
- S-methyl-5-thio-D-ribulose-1-phosphate => 2,3-diketo-5-methylthiopentyl-1-phosphate + H2O in the cytosol. MAR05386 (EC 4.2.1.109), encoded by APIP.
- 2,3-diketo-5-methylthiopentyl-1-phosphate + H2O => 1,2-dihydroxy-5-(methylthio)pent-1-en-3-one + Pi in the cytosol. Acireductone Synthase (EC 3.1.3.77), encoded by ENOPH1. PMID 21749716.
- 1,2-dihydroxy-5-(methylthio)pent-1-en-3-one + O2 => 4-methylthio-2-oxobutanoic acid + formate + 2 H+ in the cytosol. Acireductone Dixoygenase 1 (EC 1.13.11.54), encoded by ADI1. PMID 21749716.
- CoA + H+ + N-acetylmethionine => acetyl-CoA + methionine in the mitochondria. MAR05418 (EC 2.3.1.1), encoded by NAGS. PMID 12594532, 12459178. Closed in the default model.
- CoA + H+ + N-acetyl-L-cysteine <=> acetyl-CoA + cysteine in the mitochondria. MAR05419 (EC 2.3.1.1), encoded by NAGS. PMID 8898873, 7126172.
- hydrogen-cyanide + thiosulfate => H+ + sulfite + thiocyanate in the mitochondria. MAR06520 (EC 2.8.1.1), encoded by MPST or TST. PMID 1953758, 9070219. Closed in the default model.
- H2O + O2 + sulfite => H2O2 + sulfate in the mitochondria. MAR04189 (EC 1.8.3.1), encoded by SUOX. PMID 12763039, 16475804, 17459792. Closed in the default model.
- dehydroalanine + NADPH + PAPS => L-cysteate + NADP+ + PAP in the cytosol. MAR08062, encoded by SULT1A3.
- (S)-3-sulfolactate + NAD+ <=> 3-sulfopyruvate + H+ + NADH in the cytosol. MAR08068 (EC 1.1.1.37), encoded by MDH1 or MDH1B.
- (S)-3-sulfolactate + NAD+ <=> 3-sulfopyruvate + H+ + NADH in the mitochondria. MAR08069 (EC 1.1.1.37), encoded by MDH2.
- 3-sulfopyruvate + glutamate <=> AKG + L-cysteate in the mitochondria. MAR08067 (EC 2.6.1.1, 2.6.1.3), encoded by GOT2.
- cystine + 2 GSH => 2 cysteine + GSSG in the cytosol. MAR08682, no gene assigned. Closed in the default model.
- O2 + 2 hypotaurine => 2 taurine in the extracellular. Hypotaurine Oxidase, Extracellular, no gene assigned. Closed in the default model.

Genes: MAT2B, MAT1A, MAT2A, AHCY, AHCYL2, AHCYL1, CBS, CTH, GOT1, GOT2, MTR, ABHD14A-ACY1, ACY1, PON1, PON3, PON2, MPST, TST, ATG9B, TXNRD2, TXNRD3, TXNRD1, SUOX, SULT1A3, MRI1, APIP, ENOPH1, ADI1, IL4I1, TAT, NAGS, LDHB, UEVLD, LDHC, LDHAL6A, LDHAL6B, MDH1, MDH1B, MDH2

Subsystem: Cysteine and methionine metabolism